Starch and sucrose metabolism in Streptococcus pneumoniae GA62681
Subsystem of AGORA2 Streptococcus pneumoniae GA62681, a genome-scale metabolic model of Streptococcus pneumoniae GA62681, version 2.01. It holds 20 reactions and 8 genes.

reaction | equation | compartment | EC | gene rule | PMID
Amylomaltase (maltotriose) | Maltose + maltotriose -> D-glucose + Maltotetraose | cytosol | 2.4.1.25 | CN36_RS13180 | -
beta-glucosidase (methyl-alpha-D-glucoside) | H2O + alpha-Methyl-D-glucoside <-> D-glucose + methanol | cytosol | 3.2.1.21 | CN36_RS12665 or CN36_RS04645 | -
beta-glucosidase | H2O + beta-Methylglucoside <-> D-glucose + methanol | cytosol | 3.2.1.21 | CN36_RS12665 or CN36_RS04645 | -
Amylomaltase (maltotetraose) | Maltose + Maltotetraose -> D-glucose + maltopentaose | cytosol | 2.4.1.25 | CN36_RS13180 | -
Amylomaltase (maltopentaose) | Maltose + maltopentaose -> D-glucose + Maltohexaose | cytosol | 2.4.1.25 | CN36_RS13180 | -
Amylomaltase (maltohexaose) | Maltose + Maltohexaose -> D-glucose + maltoheptaose | cytosol | 2.4.1.25 | CN36_RS13180 | -
Maltodextrin phosphorylase (maltoheptaose) | maltoheptaose + phosphate <-> D-Glucose 1-phosphate + Maltohexaose | cytosol | 2.4.1.1 | CN36_RS13175 | -
Maltodextrin phosphorylase (maltopentaose) | maltopentaose + phosphate <-> D-Glucose 1-phosphate + Maltotetraose | cytosol | 2.4.1.1 | CN36_RS13175 | -
Maltodextrin phosphorylase (maltohexaose) | Maltohexaose + phosphate <-> D-Glucose 1-phosphate + maltopentaose | cytosol | 2.4.1.1 | CN36_RS13175 | -
Alpha-Amylase, Extracellular (Glygn2 -> Glygn4) | glycogen, structure 2 (glycogenin-1,6-{7[1,4-Glc], 4[1,4-Glc]}) + 8 H2O -> 8 D-glucose + glycogen, structure 4 (glycogenin-1,6-{2[1,4-Glc], [1,4-Glc]}) | extracellular space | - | - | -
Oligo-1, 6-Glucosidase (Glygn4 -> Glygn5), Extracellular | glycogen, structure 4 (glycogenin-1,6-{2[1,4-Glc], [1,4-Glc]}) + H2O -> D-glucose + glycogen, structure 5 (glycogenin-2[1,4-Glc]) | extracellular space | - | - | -
Glucoamylase, Extracellular (Glygn5 -> Malt) | glycogen, structure 5 (glycogenin-2[1,4-Glc]) + H2O -> Tyr-194 of apo-glycogenin protein (primer for glycogen synthesis) + Maltose | extracellular space | - | - | -
1,4-beta-D-Glucan glucohydrolase | cellobiose + H2O -> 2 D-glucose | cytosol | 3.2.1.21 | CN36_RS04645 or CN36_RS12665 | -
beta-fructofuranosidase | H2O + Sucrose 6-phosphate -> D-Fructose + D-Glucose 6-phosphate | cytosol | 3.2.1.26 | - | -
glycogen synthase (ADPGlc) | ADP alpha-D-glucoside(2-) -> ADP + Glycogen + H+ | cytosol | 2.4.1.21 | CN36_RS08470 | -
glycogen phosphorylase | Glycogen + phosphate -> D-Glucose 1-phosphate | cytosol | - | CN36_RS13175 | -
Alpha-Glucosidase | H2O + Maltose -> 2 D-glucose | cytosol | 3.2.1.20 | CN36_RS0102470 | -
maltose-6-phosphate hydrolase | H2O + Maltose 6-phosphate -> D-Glucose 6-phosphate + D-glucose | cytosol | 3.2.1.122 | - | -
maltose O-acetyltransferase | Acetyl-CoA + Maltose <-> Acetyl-maltose + CoA | cytosol | 2.3.1.79 | CN36_RS11315 | -
trehalose-6-phosphate hydrolase | H2O + alpha,alpha-Trehalose 6-phosphate -> D-Glucose 6-phosphate + D-glucose | cytosol | 3.2.1.93 | CN36_RS11860 | -